reduced_model_S15 (LewisLabUCSD/iCHO3K): METHIONINE AND CYSTEINE METABOLISM
Organism: an organism or community that the file does not name
21 reactions and 25 genes.

reaction | equation | compartment | EC | gene rule | PMID
3-sulfino-alanine transaminase (irreversible) | 2-oxoglutarate + 3-sulfino-l-alanine -> l-glutamate(1-) + 3-sulfinopyruvate | cytosol | 2.6.1.1 | Got1 | -
3-sulfinopyruvate hydrolase (spotaneous reaction) | h2o + 3-sulfinopyruvate -> H+ + pyruvate + sulfite | cytosol | 3.13.1 | - | -
sulfite oxidase | h2o [cytosol] + sulfite [cytosol] + 2 ferricytochrome c [mitochondrion] -> 2 H+ [cytosol] + 2 ferrocytochrome c [mitochondrion] + sulfate [cytosol] | several | 1.8.2.1 | Suox | -
cysteine transaminase | 2-oxoglutarate + l-cysteine <-> l-glutamate(1-) + mercaptopyruvate | cytosol | 2.6.1.1, 2.6.1.3 | Got1 | -
L-Cysteate:2-oxoglutarate aminotransferase | 2-oxoglutarate + l-cysteate <-> l-glutamate(1-) + 3-sulfopyruvate | cytosol | 2.6.1.1 | Got1 | -
L-sulfolactate dehydrogenase (NAD+) | NAD+ + (s)-3-sulfonatolactate(2-) <-> H+ + NADH + 3-sulfopyruvate | cytosol | 1.1.1.310 | Mdh1 or Mdh1b | -
3-mercaptopyruvate sulfurtransferase | mercaptopyruvate + hydrogen cyanide -> H+ + pyruvate + thiocyanate | cytosol | 2.8.1.2 | Mpst | -
3-sulfino-alanine transaminase (irreversible), mitochondrial | 2-oxoglutarate + 3-sulfino-l-alanine -> l-glutamate(1-) + 3-sulfinopyruvate | mitochondrion | 2.6.1.1 | Got2 | -
3-sulfinopyruvate hydrolase (spotaneous reaction), mitochondrial | h2o + 3-sulfinopyruvate -> pyruvate + H+ + sulfite | mitochondrion | 3.13.1 | - | -
3-Mercaptopyruvate:Cyanide Sulfurtransferase | sulfite + 3-mercaptopyruvate -> pyruvate + thiosulfate | mitochondrion | - | Mpst or Tst | -
Sulfite:oxygen oxidoreductase Sulfur metabolism EC:1.8.3.1 | h2o + o2 + sulfite -> hydrogen peroxide + sulfate | mitochondrion | 1.8.3.1 | Suox | -
cysteine transaminase (mitochondrial) | 2-oxoglutarate + l-cysteine <-> l-glutamate(1-) + 3-mercaptopyruvate | mitochondrion | 2.6.1.1, 2.6.1.3 | Got2 | -
DNA (cytosine-5-)-methyltransferase, nucleus | s-adenosyl-l-methionine + DNA -> s-adenosyl-l-homocysteine + dna 5-methylcytosine + H+ | nucleus | 2.1.1.37 | Dnmt1 or Trdmt1 or LOC100751727 or Dnmt3a | -
GAUGE-R07364 | o2 + 1,2-dihydroxy-5-(methylthio)pent-1-en-3-one <-> formate + 4-methylthio-2-oxobutanoate | cytosol | - | LOC100754671 or Adi1 | -
NADPH:CoA-glutathione oxidoreductase EC:1.8.1.9 | NADP+ + 2 l-cysteine <-> H+ + NADPH + l-cystine | cytosol | 1.8.1.10 | Txnrd1 or Txnrd2 | -
L-sulfolactate transport (cytosol to extracellular) | (s)-3-sulfonatolactate(2-) [cytosol] -> (s)-3-sulfonatolactate(2-) [extracellular space] | several | - | - | -
Putrescine:oxygen oxidoreductase (deaminating) | putrescine + o2 + h2o -> hydrogen peroxide + ammonium + 4-aminobutanal | extracellular space | 1.4.3.10, 1.4.3.22, 1.4.3.6 | LOC100771382 or LOC100763954 | -
adenosylhomocysteinase | h2o + s-adenosyl-l-homocysteine <-> l-homocysteine + adenosine | cytosol | - | Ahcy or Ahcyl1 or Ahcyl2 | -
methionine synthase | l-homocysteine + 5-methyltetrahydrofolate -> H+ + l-methionine + 5,6,7,8-tetrahydrofolate | cytosol | 2.1.1.13 | Mtr | -
methionine adenosyltransferase | atp c10h12n5o13p3 + h2o + l-methionine -> diphosphate + s-adenosyl-l-methionine + phosphate | cytosol | 2.5.1.6 | Mat1a or (Mat2b and Mat2a) | -
S-Adenosyl-L-Methionine:DNA (Cytosine-5-)-Methyltransferase | s-adenosyl-l-methionine + DNA -> H+ + s-adenosyl-l-homocysteine + dna 5-methylcytosine | cytosol | - | LOC100751727 or Dnmt3a or Dnmt1 or Dnmt3l | -

Genes: Got1, Got2, Ahcy, Ahcyl1, Ahcyl2, Dnmt1, Trdmt1, LOC100751727, Dnmt3a, LOC100754671, Adi1, Dnmt3l, Mpst, Tst, Mat1a, Mat2b, Mat2a, Mtr, Txnrd1, Txnrd2, Suox, Mdh1, Mdh1b, LOC100771382, LOC100763954